Pathway: Biosynthesis of secondary metabolites - Physcomitrium patens (spreading earthmoss) (part 2 of 5)
KEGG pathway ppp01110
Organism: Physcomitrium patens (spreading earthmoss) (Eukaryotes > Plants > other Land plants > Mosses)
Projected from a reference pathway through KEGG orthologs, so not all of it need apply to this organism.

Riboflavin biosynthesis, plants and bacteria, GTP => riboflavin/FMN/FAD (module M00125, complete in this genome)
Step 2: 2,5-Diamino-6-(5-phospho-D-ribosylamino)pyrimidin-4(3H)-one <=> 5-Amino-6-(5'-phosphoribosylamino)uracil. 2,5-Diamino-6-(5-phospho-D-ribosylamino)pyrimidin-4(3H)-one + H2O <=> 5-Amino-6-(5'-phosphoribosylamino)uracil + Ammonia (R03459, EC 3.5.4.26). Catalysed by diaminohydroxyphosphoribosylaminopyrimidine deaminase / 5-amino-6-(5-phosphoribosylamino)uracil reductase: 112272854, 112274232, 112284209, 112286952, 112292758.
Step 3: 5-Amino-6-(5'-phosphoribosylamino)uracil <=> 5-Amino-6-(5'-phospho-D-ribitylamino)uracil. 5-Amino-6-(5'-phospho-D-ribitylamino)uracil + NADP+ <=> 5-Amino-6-(5'-phosphoribosylamino)uracil + NADPH + H+ (R03458, EC 1.1.1.193). Catalysed by diaminohydroxyphosphoribosylaminopyrimidine deaminase / 5-amino-6-(5-phosphoribosylamino)uracil reductase: 112272854, 112274232, 112284209, 112286952, 112292758.
Step 4: 5-Amino-6-(5'-phospho-D-ribitylamino)uracil <=> 5-Amino-6-(1-D-ribitylamino)uracil. 5-Amino-6-(5'-phospho-D-ribitylamino)uracil + H2O <=> 5-Amino-6-(1-D-ribitylamino)uracil + Orthophosphate (R07280, EC 3.1.3.104). Catalysed by FMN hydrolase / 5-amino-6-(5-phospho-D-ribitylamino)uracil phosphatase: 112280130; 5-amino-6-(5-phospho-D-ribitylamino)uracil phosphatase: 112284908, 112288865.
Step 5: New starting compound: D-Ribulose 5-phosphate <=> L-3,4-Dihydroxybutan-2-one 4-phosphate. D-Ribulose 5-phosphate <=> L-3,4-Dihydroxybutan-2-one 4-phosphate + Formate (R07281, EC 4.1.99.12). Catalysed by 3,4-dihydroxy 2-butanone 4-phosphate synthase / GTP cyclohydrolase II: 112279116, 112281573.
Step 6: 5-Amino-6-(1-D-ribitylamino)uracil + L-3,4-Dihydroxybutan-2-one 4-phosphate <=> 6,7-Dimethyl-8-(D-ribityl)lumazine. 5-Amino-6-(1-D-ribitylamino)uracil + L-3,4-Dihydroxybutan-2-one 4-phosphate <=> 6,7-Dimethyl-8-(D-ribityl)lumazine + 2 H2O + Orthophosphate (R04457, EC 2.5.1.78). Catalysed by 6,7-dimethyl-8-ribityllumazine synthase: 112278534, 112293219.
Step 7: 6,7-Dimethyl-8-(D-ribityl)lumazine <=> Riboflavin. 2 6,7-Dimethyl-8-(D-ribityl)lumazine <=> Riboflavin + 5-Amino-6-(1-D-ribitylamino)uracil (R00066, EC 2.5.1.9). Catalysed by riboflavin synthase: 112274440.
Step 8: Riboflavin <=> FMN. ATP + Riboflavin <=> ADP + FMN (R00549, EC 2.7.1.26). Catalysed by riboflavin kinase / FMN hydrolase: 112291589.
Step 9: FMN <=> FAD. ATP + FMN <=> Diphosphate + FAD (R00161, EC 2.7.7.2). Catalysed by FAD synthetase: 112283004, 112291020.

C5 isoprenoid biosynthesis, non-mevalonate pathway (module M00096, complete in this genome)
Step 1: D-Glyceraldehyde 3-phosphate + Pyruvate <=> 1-Deoxy-D-xylulose 5-phosphate. Pyruvate + D-Glyceraldehyde 3-phosphate <=> 1-Deoxy-D-xylulose 5-phosphate + CO2 (R05636, EC 2.2.1.7). Catalysed by 1-deoxy-D-xylulose-5-phosphate synthase: 112273705, 112284415, 112284739, 112289028.
Step 2: 1-Deoxy-D-xylulose 5-phosphate <=> 2-C-Methyl-D-erythritol 4-phosphate. 2-C-Methyl-D-erythritol 4-phosphate + NADP+ <=> 1-Deoxy-D-xylulose 5-phosphate + NADPH + H+ (R05688, EC 1.1.1.267). Catalysed by 1-deoxy-D-xylulose-5-phosphate reductoisomerase: 112276996, 112285992.
Step 3: 2-C-Methyl-D-erythritol 4-phosphate <=> 4-(Cytidine 5'-diphospho)-2-C-methyl-D-erythritol. 2-C-Methyl-D-erythritol 4-phosphate + CTP <=> 4-(Cytidine 5'-diphospho)-2-C-methyl-D-erythritol + Diphosphate (R05633, EC 2.7.7.60). Catalysed by 2-C-methyl-D-erythritol 4-phosphate cytidylyltransferase: 112287125, 112292781.
Step 4: 4-(Cytidine 5'-diphospho)-2-C-methyl-D-erythritol <=> 2-Phospho-4-(cytidine 5'-diphospho)-2-C-methyl-D-erythritol. 4-(Cytidine 5'-diphospho)-2-C-methyl-D-erythritol + ATP <=> 2-Phospho-4-(cytidine 5'-diphospho)-2-C-methyl-D-erythritol + ADP (R05634, EC 2.7.1.148). Catalysed by 4-diphosphocytidyl-2-C-methyl-D-erythritol kinase: 112277927.
Step 5: 2-Phospho-4-(cytidine 5'-diphospho)-2-C-methyl-D-erythritol <=> 2-C-Methyl-D-erythritol 2,4-cyclodiphosphate. 2-Phospho-4-(cytidine 5'-diphospho)-2-C-methyl-D-erythritol <=> 2-C-Methyl-D-erythritol 2,4-cyclodiphosphate + CMP (R05637, EC 4.6.1.12). Catalysed by 2-C-methyl-D-erythritol 2,4-cyclodiphosphate synthase: 112280433.
Step 6: 2-C-Methyl-D-erythritol 2,4-cyclodiphosphate <=> 1-Hydroxy-2-methyl-2-butenyl 4-diphosphate. 2-C-Methyl-D-erythritol 2,4-cyclodiphosphate + 2 Reduced ferredoxin <=> 1-Hydroxy-2-methyl-2-butenyl 4-diphosphate + H2O + 2 Oxidized ferredoxin (R08689, EC 1.17.7.1). Catalysed by (E)-4-hydroxy-3-methylbut-2-enyl-diphosphate synthase: 112274517, 112275376, 112296118. Alternatively: 1-Hydroxy-2-methyl-2-butenyl 4-diphosphate + H2O + Oxidized flavodoxin <=> 2-C-Methyl-D-erythritol 2,4-cyclodiphosphate + Reduced flavodoxin (R10859, EC 1.17.7.3). Catalysed by (E)-4-hydroxy-3-methylbut-2-enyl-diphosphate synthase: 112274517, 112275376, 112296118.
Step 7: 1-Hydroxy-2-methyl-2-butenyl 4-diphosphate <=> Isopentenyl diphosphate. 1-Hydroxy-2-methyl-2-butenyl 4-diphosphate + 2 Reduced ferredoxin + 2 H+ <=> Isopentenyl diphosphate + 2 Oxidized ferredoxin + H2O (R05884, EC 1.17.7.4). Catalysed by 4-hydroxy-3-methylbut-2-en-1-yl diphosphate reductase: 112276136, 112287903.
Step 8: Isopentenyl diphosphate <=> Dimethylallyl diphosphate (R01123, EC 5.3.3.2). Catalysed by isopentenyl-diphosphate Delta-isomerase: 112284088.

Lysine biosynthesis, DAP aminotransferase pathway, aspartate => lysine (module M00527, complete in this genome)
Step 1: L-Aspartate <=> 4-Phospho-L-aspartate. ATP + L-Aspartate <=> ADP + 4-Phospho-L-aspartate (R00480, EC 2.7.2.4). Catalysed by aspartate kinase: 112274148, 112274716; bifunctional aspartokinase / homoserine dehydrogenase 1: 112277534, 112293631.
Step 2: 4-Phospho-L-aspartate <=> L-Aspartate 4-semialdehyde. L-Aspartate 4-semialdehyde + Orthophosphate + NADP+ <=> 4-Phospho-L-aspartate + NADPH + H+ (R02291, EC 1.2.1.11). Catalysed by aspartate-semialdehyde dehydrogenase: 112282327.
Step 3: L-Aspartate 4-semialdehyde <=> (2S,4S)-4-Hydroxy-2,3,4,5-tetrahydrodipicolinate. L-Aspartate 4-semialdehyde + Pyruvate <=> (2S,4S)-4-Hydroxy-2,3,4,5-tetrahydrodipicolinate + H2O (R10147, EC 4.3.3.7). Catalysed by 4-hydroxy-tetrahydrodipicolinate synthase: 112282977, 112284082.
Step 4: (2S,4S)-4-Hydroxy-2,3,4,5-tetrahydrodipicolinate <=> 2,3,4,5-Tetrahydrodipicolinate. 2,3,4,5-Tetrahydrodipicolinate + NAD+ + H2O <=> (2S,4S)-4-Hydroxy-2,3,4,5-tetrahydrodipicolinate + NADH + H+ (R04198, EC 1.17.1.8). Catalysed by 4-hydroxy-tetrahydrodipicolinate reductase: 112292673. Alternatively: 2,3,4,5-Tetrahydrodipicolinate + NADP+ + H2O <=> (2S,4S)-4-Hydroxy-2,3,4,5-tetrahydrodipicolinate + NADPH + H+ (R04199, EC 1.17.1.8). Catalysed by 4-hydroxy-tetrahydrodipicolinate reductase: 112292673.
Step 5: 2,3,4,5-Tetrahydrodipicolinate <=> LL-2,6-Diaminoheptanedioate. LL-2,6-Diaminoheptanedioate + 2-Oxoglutarate <=> 2,3,4,5-Tetrahydrodipicolinate + L-Glutamate + H2O (R07613, EC 2.6.1.83). Catalysed by LL-diaminopimelate aminotransferase: 112290581.
Step 6: LL-2,6-Diaminoheptanedioate <=> meso-2,6-Diaminoheptanedioate (R02735, EC 5.1.1.7). Catalysed by diaminopimelate epimerase: 112287356.
Step 7: meso-2,6-Diaminoheptanedioate <=> L-Lysine. meso-2,6-Diaminoheptanedioate <=> L-Lysine + CO2 (R00451, EC 4.1.1.20). Catalysed by diaminopimelate decarboxylase: 112275933, 112276827.

Ascorbate biosynthesis, plants, fructose-6P => ascorbate (module M00114, complete in this genome)
Step 1: D-Fructose 6-phosphate <=> D-Mannose 6-phosphate. D-Mannose 6-phosphate <=> D-Fructose 6-phosphate (R00772, EC 5.3.1.8). Catalysed by mannose-6-phosphate isomerase: 112283906, 112293500.
Step 2: D-Mannose 6-phosphate <=> D-Mannose 1-phosphate (R01818, EC 5.4.2.8). Catalysed by phosphomannomutase: 112275885.
Step 3: D-Mannose 1-phosphate <=> GDP-mannose. GTP + D-Mannose 1-phosphate <=> Diphosphate + GDP-mannose (R00885, EC 2.7.7.13). Catalysed by mannose-1-phosphate guanylyltransferase: 112273283, 112276800, 112277040, 112285935, 112285939.
Step 4: GDP-mannose <=> GDP-L-galactose (R00889, EC 5.1.3.18). Catalysed by GDP-D-mannose 3', 5'-epimerase: 112276157, 112281831, 112294838.
Step 5: GDP-L-galactose <=> beta-L-Galactose 1-phosphate. GDP-L-galactose + D-Mannose 1-phosphate <=> beta-L-Galactose 1-phosphate + GDP-mannose (R07678, EC 2.7.7.69). Catalysed by GDP-L-galactose phosphorylase: 112273041, 112276770, 112285991.
Step 6: beta-L-Galactose 1-phosphate <=> L-Galactose. beta-L-Galactose 1-phosphate + H2O <=> L-Galactose + Orthophosphate (R07674, EC 3.1.3.93). Catalysed by inositol-phosphate phosphatase / L-galactose 1-phosphate phosphatase: 112274227, 112275224, 112295845; inositol-phosphate phosphatase / L-galactose 1-phosphate phosphatase / histidinol-phosphatase: 112285229, 112288452, 112291813.
Step 7: L-Galactose <=> L-Galactono-1,4-lactone. L-Galactose + NAD+ <=> L-Galactono-1,4-lactone + NADH + H+ (R07675, EC 1.1.1.316). Catalysed by L-galactose dehydrogenase: 112284227, 112284471.
Step 8: L-Galactono-1,4-lactone <=> Ascorbate. L-Galactono-1,4-lactone + 2 Ferricytochrome c <=> Ascorbate + 2 Ferrocytochrome c + 2 H+ (R00640, EC 1.3.2.3). Catalysed by L-galactono-1,4-lactone dehydrogenase: 112290963.

Shikimate pathway, phosphoenolpyruvate + erythrose-4P => chorismate (module M00022, complete in this genome)
Step 1: Phosphoenolpyruvate + D-Erythrose 4-phosphate <=> 2-Dehydro-3-deoxy-D-arabino-heptonate 7-phosphate. Phosphoenolpyruvate + D-Erythrose 4-phosphate + H2O <=> 2-Dehydro-3-deoxy-D-arabino-heptonate 7-phosphate + Orthophosphate (R01826, EC 2.5.1.54). Catalysed by 3-deoxy-7-phosphoheptulonate synthase: 112276163, 112285115, 112286874, 112286967, 112288947, 112291063, 112293910.
Step 2: 2-Dehydro-3-deoxy-D-arabino-heptonate 7-phosphate <=> 3-Dehydroquinate. 2-Dehydro-3-deoxy-D-arabino-heptonate 7-phosphate <=> 3-Dehydroquinate + Orthophosphate (R03083, EC 4.2.3.4). Catalysed by 3-dehydroquinate synthase: 112290599.
Step 3: 3-Dehydroquinate <=> 3-Dehydroshikimate. 3-Dehydroquinate <=> 3-Dehydroshikimate + H2O (R03084, EC 4.2.1.10). Catalysed by 3-dehydroquinate dehydratase / shikimate dehydrogenase: 112280210.
Step 4: 3-Dehydroshikimate <=> Shikimate. Shikimate + NADP+ <=> 3-Dehydroshikimate + NADPH + H+ (R02413, EC 1.1.1.25). Catalysed by 3-dehydroquinate dehydratase / shikimate dehydrogenase: 112280210.
Step 5: Shikimate <=> Shikimate 3-phosphate. ATP + Shikimate <=> ADP + Shikimate 3-phosphate (R02412, EC 2.7.1.71). Catalysed by shikimate kinase: 112290659.
Step 6: Shikimate 3-phosphate <=> 5-O-(1-Carboxyvinyl)-3-phosphoshikimate. Phosphoenolpyruvate + Shikimate 3-phosphate <=> Orthophosphate + 5-O-(1-Carboxyvinyl)-3-phosphoshikimate (R03460, EC 2.5.1.19). Catalysed by 3-phosphoshikimate 1-carboxyvinyltransferase: 112273460, 112276129.
Step 7: 5-O-(1-Carboxyvinyl)-3-phosphoshikimate <=> Chorismate. 5-O-(1-Carboxyvinyl)-3-phosphoshikimate <=> Chorismate + Orthophosphate (R01714, EC 4.2.3.5). Catalysed by chorismate synthase: 112289302.

C5 isoprenoid biosynthesis, mevalonate pathway (module M00095, complete in this genome)
Step 1: Acetyl-CoA <=> Acetoacetyl-CoA. 2 Acetyl-CoA <=> CoA + Acetoacetyl-CoA (R00238, EC 2.3.1.16, 2.3.1.9). Catalysed by acetyl-CoA C-acetyltransferase: 112281670, 112284731; acetyl-CoA acyltransferase 1: 112280679, 112287303.
Step 2: Acetoacetyl-CoA + Acetyl-CoA <=> (S)-3-Hydroxy-3-methylglutaryl-CoA. (S)-3-Hydroxy-3-methylglutaryl-CoA + CoA <=> Acetyl-CoA + H2O + Acetoacetyl-CoA (R01978, EC 2.3.3.10). Catalysed by hydroxymethylglutaryl-CoA synthase: 112282020, 112283357.
Step 3: (S)-3-Hydroxy-3-methylglutaryl-CoA <=> (R)-Mevalonate. (R)-Mevalonate + CoA + 2 NADP+ <=> (S)-3-Hydroxy-3-methylglutaryl-CoA + 2 NADPH + 2 H+ (R02082, EC 1.1.1.34). Catalysed by hydroxymethylglutaryl-CoA reductase (NADPH): 112276414, 112278455, 112288197.
Step 4: (R)-Mevalonate <=> (R)-5-Phosphomevalonate. ATP + (R)-Mevalonate <=> ADP + (R)-5-Phosphomevalonate (R02245, EC 2.7.1.36). Catalysed by mevalonate kinase: 112274958.
Step 5: (R)-5-Phosphomevalonate <=> (R)-5-Diphosphomevalonate. ATP + (R)-5-Phosphomevalonate <=> ADP + (R)-5-Diphosphomevalonate (R03245, EC 2.7.4.2). Catalysed by phosphomevalonate kinase: 112283074.
Step 6: (R)-5-Diphosphomevalonate <=> Isopentenyl diphosphate. ATP + (R)-5-Diphosphomevalonate <=> ADP + Orthophosphate + Isopentenyl diphosphate + CO2 (R01121, EC 4.1.1.33). Catalysed by diphosphomevalonate decarboxylase: 112282539, 112283603.
Step 7: Isopentenyl diphosphate <=> Dimethylallyl diphosphate. Reaction R01123 (112284088), as in step 8 of module M00096.

Tryptophan biosynthesis, chorismate => tryptophan (module M00023, complete in this genome)
Step 1: Chorismate <=> Anthranilate. Chorismate + Ammonia <=> Anthranilate + Pyruvate + H2O (R00985, EC 4.1.3.27). Catalysed by anthranilate synthase component I: 112282348, 112282753, 112283808; anthranilate synthase component II: 112280575, 112287654. Alternatively: Chorismate + L-Glutamine <=> Anthranilate + Pyruvate + L-Glutamate (R00986, EC 4.1.3.27). Catalysed by anthranilate synthase component I: 112282348, 112282753, 112283808; anthranilate synthase component II: 112280575, 112287654.
Step 2: Anthranilate <=> N-(5-Phospho-D-ribosyl)anthranilate. N-(5-Phospho-D-ribosyl)anthranilate + Diphosphate <=> Anthranilate + 5-Phospho-alpha-D-ribose 1-diphosphate (R01073, EC 2.4.2.18). Catalysed by anthranilate phosphoribosyltransferase: 112294424.
Step 3: N-(5-Phospho-D-ribosyl)anthranilate <=> 1-(2-Carboxyphenylamino)-1-deoxy-D-ribulose 5-phosphate (R03509, EC 5.3.1.24). Catalysed by phosphoribosylanthranilate isomerase: 112294463.
Step 4: 1-(2-Carboxyphenylamino)-1-deoxy-D-ribulose 5-phosphate <=> Indoleglycerol phosphate. 1-(2-Carboxyphenylamino)-1-deoxy-D-ribulose 5-phosphate <=> Indoleglycerol phosphate + CO2 + H2O (R03508, EC 4.1.1.48). Catalysed by indole-3-glycerol phosphate synthase: 112288009.
Step 5: Indoleglycerol phosphate <=> L-Tryptophan. L-Serine + Indoleglycerol phosphate <=> L-Tryptophan + D-Glyceraldehyde 3-phosphate + H2O (R02722, EC 4.2.1.20). Catalysed by tryptophan synthase alpha chain: 112281833; tryptophan synthase beta chain: 112273855, 112275158, 112295038; tryptophan synthase beta chain: 112290962.

Glyoxylate cycle (module M00012, complete in this genome)
Step 1: Acetyl-CoA + Oxaloacetate <=> Citrate. Citrate + CoA <=> Acetyl-CoA + H2O + Oxaloacetate (R00351, EC 2.3.3.1). Catalysed by citrate synthase: 112275853, 112280492, 112289638, 112290662.
Step 2: Citrate <=> cis-Aconitate. Citrate <=> cis-Aconitate + H2O (R01325, EC 4.2.1.3). Catalysed by aconitate hydratase: 112279919, 112286643, 112292378, 112292402.
Step 3: cis-Aconitate <=> Isocitrate. Isocitrate <=> cis-Aconitate + H2O (R01900, EC 4.2.1.3). Catalysed by aconitate hydratase: 112279919, 112286643, 112292378, 112292402.
Step 4: Isocitrate <=> Glyoxylate. Isocitrate <=> Succinate + Glyoxylate (R00479, EC 4.1.3.1). Catalysed by isocitrate/methylisocitrate lyase: 112284299, 112284910.
Step 5: Acetyl-CoA + Glyoxylate <=> (S)-Malate. (S)-Malate + CoA <=> Acetyl-CoA + H2O + Glyoxylate (R00472, EC 2.3.3.9). Catalysed by malate synthase: 112273017.
Step 6: (S)-Malate <=> Oxaloacetate. (S)-Malate + NAD+ <=> Oxaloacetate + NADH + H+ (R00342, EC 1.1.1.37). Catalysed by malate dehydrogenase: 112273839; malate dehydrogenase: 112280991, 112283037, 112285379, 112288564, 112290003, 112294408.

Threonine biosynthesis, aspartate => homoserine => threonine (module M00018, complete in this genome)
Step 1: L-Aspartate <=> 4-Phospho-L-aspartate. Reaction R00480 (112274148, 112274716, 112277534, 112293631), as in step 1 of module M00527.
Step 2: 4-Phospho-L-aspartate <=> L-Aspartate 4-semialdehyde. Reaction R02291 (112282327), as in step 2 of module M00527.
Step 3: L-Aspartate 4-semialdehyde <=> L-Homoserine. L-Homoserine + NAD+ <=> L-Aspartate 4-semialdehyde + NADH + H+ (R01773, EC 1.1.1.3). Catalysed by homoserine dehydrogenase: 112277098; bifunctional aspartokinase / homoserine dehydrogenase 1: 112277534, 112293631. Alternatively: L-Homoserine + NADP+ <=> L-Aspartate 4-semialdehyde + NADPH + H+ (R01775, EC 1.1.1.3). Catalysed by homoserine dehydrogenase: 112277098; bifunctional aspartokinase / homoserine dehydrogenase 1: 112277534, 112293631.
Step 4: L-Homoserine <=> O-Phospho-L-homoserine. ATP + L-Homoserine <=> ADP + O-Phospho-L-homoserine (R01771, EC 2.7.1.39). Catalysed by homoserine kinase: 112282057.
Step 5: O-Phospho-L-homoserine <=> L-Threonine. O-Phospho-L-homoserine + H2O <=> L-Threonine + Orthophosphate (R01466, EC 4.2.3.1). Catalysed by threonine synthase: 112273623, 112276132, 112276588, 112285741.

Flavanone biosynthesis, phenylalanine => naringenin (module M00137, complete in this genome)
Step 1: L-Phenylalanine <=> trans-Cinnamate. L-Phenylalanine <=> trans-Cinnamate + Ammonia (R00697, EC 4.3.1.24). Catalysed by phenylalanine ammonia-lyase: 112273833, 112273834, 112276937, 112277636, 112278877, 112285521, 112286715, 112287672, 112290398, 112290843, 112291346, 112294398, 112295966.
Step 2: trans-Cinnamate <=> 4-Coumarate. trans-Cinnamate + [Reduced NADPH---hemoprotein reductase] + Oxygen <=> 4-Coumarate + [Oxidized NADPH---hemoprotein reductase] + H2O (R02253, EC 1.14.14.91). Catalysed by trans-cinnamate 4-monooxygenase: 112277388, 112279424, 112281483, 112290352.
Step 3: 4-Coumarate <=> p-Coumaroyl-CoA. ATP + 4-Coumarate + CoA <=> AMP + Diphosphate + p-Coumaroyl-CoA (R01616, EC 6.2.1.12). Catalysed by 4-coumarate--CoA ligase: 112272825, 112273830, 112274681, 112279622, 112279854, 112285944, 112286600, 112290518, 112295246.
Step 4: p-Coumaroyl-CoA <=> Naringenin chalcone. p-Coumaroyl-CoA + 3 Malonyl-CoA <=> Naringenin chalcone + 4 CoA + 3 CO2 (R01613, EC 2.3.1.74). Catalysed by chalcone synthase: 112272830, 112272842, 112272843, 112272845, 112273835, 112273837, 112274269, 112276778, 112276782, 112276927, 112276928, 112276938, 112276939, 112278882, 112278883, 112278884, 112278885, 112279075, 112288360, 112294401, 112295755, 112296040.
Step 5: Naringenin chalcone <=> Naringenin. Naringenin <=> Naringenin chalcone (R02446, EC 5.5.1.6). Catalysed by chalcone isomerase: 112277939, 112281648.

Leucine biosynthesis, 2-oxoisovalerate => 2-oxoisocaproate (module M00432, complete in this genome)
Step 1: 3-Methyl-2-oxobutanoic acid + Acetyl-CoA <=> alpha-Isopropylmalate. alpha-Isopropylmalate + CoA <=> Acetyl-CoA + 3-Methyl-2-oxobutanoic acid + H2O (R01213, EC 2.3.3.13). Catalysed by 2-isopropylmalate synthase: 112280084, 112281412.
Step 2: alpha-Isopropylmalate <=> (2R,3S)-3-Isopropylmalate. alpha-Isopropylmalate <=> 2-Isopropylmaleate + H2O (R03968, EC 4.2.1.33). Catalysed by 3-isopropylmalate/(R)-2-methylmalate dehydratase large subunit: 112281814; 3-isopropylmalate/(R)-2-methylmalate dehydratase small subunit: 112287860, 112291731. Then: (2R,3S)-3-Isopropylmalate <=> 2-Isopropylmaleate + H2O (R04001, EC 4.2.1.33). Catalysed by 3-isopropylmalate/(R)-2-methylmalate dehydratase large subunit: 112281814; 3-isopropylmalate/(R)-2-methylmalate dehydratase small subunit: 112287860, 112291731.
Step 3: (2R,3S)-3-Isopropylmalate => 4-Methyl-2-oxopentanoate. (2R,3S)-3-Isopropylmalate + NAD+ <=> (2S)-2-Isopropyl-3-oxosuccinate + NADH + H+ (R04426, EC 1.1.1.85). Catalysed by 3-isopropylmalate dehydrogenase: 112274636. Then: 4-Methyl-2-oxopentanoate + CO2 <=> (2S)-2-Isopropyl-3-oxosuccinate (R01652). Non-enzymatic.

Lutein biosynthesis, plants, lycopene => lutein (module M01040, complete in this genome)
Step 1: Lycopene <=> delta-Carotene (R06963, EC 5.5.1.18). Catalysed by lycopene epsilon-cyclase: 112284858, 112288918.
Step 2: delta-Carotene <=> alpha-Carotene (R06962, EC 5.5.1.19). Catalysed by lycopene beta-cyclase: 112280417, 112281404.
Step 3: alpha-Carotene <=> Zeinoxanthin. alpha-Carotene + 2 Reduced ferredoxin + H+ + Oxygen <=> Zeinoxanthin + 2 Oxidized ferredoxin + H2O (R07530, EC 1.14.15.24, 1.14.-.-). Catalysed by beta-carotene 3-hydroxylase: 112273933, 112295550, 112295981; beta-ring hydroxylase: 112282932.
Step 4: Zeinoxanthin <=> Lutein. Zeinoxanthin + [Reduced NADPH---hemoprotein reductase] + Oxygen <=> Lutein + [Oxidized NADPH---hemoprotein reductase] + H2O (R07531, EC 1.14.14.158). Catalysed by carotenoid epsilon hydroxylase: 112283348.

Xanthophyll cycle (module M01046, complete in this genome)
Step 1: Violaxanthin <=> Antheraxanthin. Violaxanthin + Ascorbate <=> Antheraxanthin + Dehydroascorbate + H2O (R07178, EC 1.23.5.1). Catalysed by violaxanthin de-epoxidase: 112279974.
Step 2: Antheraxanthin <=> Zeaxanthin. Antheraxanthin + Ascorbate <=> Zeaxanthin + Dehydroascorbate + H2O (R07179, EC 1.23.5.1). Catalysed by violaxanthin de-epoxidase: 112279974.
Step 3: Zeaxanthin <=> Antheraxanthin. Zeaxanthin + 2 Reduced ferredoxin + 2 H+ + Oxygen <=> Antheraxanthin + 2 Oxidized ferredoxin + H2O (R06946, EC 1.14.15.21). Catalysed by zeaxanthin epoxidase: 112281448, 112289573.
Step 4: Antheraxanthin <=> Violaxanthin. Antheraxanthin + 2 Reduced ferredoxin + 2 H+ + Oxygen <=> Violaxanthin + 2 Oxidized ferredoxin + H2O (R06947, EC 1.14.15.21). Catalysed by zeaxanthin epoxidase: 112281448, 112289573.

Zeaxanthin biosynthesis, lycopene => beta-carotene => zeaxanthin (module M01045, complete in this genome)
Step 1: Lycopene <=> gamma-Carotene (R05341, EC 5.5.1.19). Catalysed by lycopene beta-cyclase: 112280417, 112281404.
Step 2: gamma-Carotene <=> beta-Carotene (R03824, EC 5.5.1.19). Catalysed by lycopene beta-cyclase: 112280417, 112281404.
Step 3: beta-Carotene <=> beta-Cryptoxanthin. beta-Carotene + 2 Reduced ferredoxin + H+ + Oxygen <=> beta-Cryptoxanthin + 2 Oxidized ferredoxin + H2O (R07558, EC 1.14.15.24, 1.14.-.-). Catalysed by beta-carotene 3-hydroxylase: 112273933, 112295550, 112295981; beta-ring hydroxylase: 112282932.
Step 4: beta-Cryptoxanthin <=> Zeaxanthin. beta-Cryptoxanthin + 2 Reduced ferredoxin + H+ + Oxygen <=> Zeaxanthin + 2 Oxidized ferredoxin + H2O (R07559, EC 1.14.15.24, 1.14.-.-). Catalysed by beta-carotene 3-hydroxylase: 112273933, 112295550, 112295981; beta-ring hydroxylase: 112282932.

C10-C20 isoprenoid biosynthesis, bacteria (module M00364, complete in this genome)
Step 1: Dimethylallyl diphosphate + Isopentenyl diphosphate <=> Geranyl diphosphate. Dimethylallyl diphosphate + Isopentenyl diphosphate <=> Diphosphate + Geranyl diphosphate (R01658, EC 2.5.1.1). Catalysed by farnesyl diphosphate synthase: 112276317; geranylgeranyl diphosphate synthase, type II: 112274430, 112295482; geranyl diphosphate synthase: 112285749.
Step 2: Geranyl diphosphate + Isopentenyl diphosphate <=> trans,trans-Farnesyl diphosphate. Geranyl diphosphate + Isopentenyl diphosphate <=> Diphosphate + trans,trans-Farnesyl diphosphate (R02003, EC 2.5.1.10). Catalysed by farnesyl diphosphate synthase: 112276317; geranylgeranyl diphosphate synthase, type II: 112274430, 112295482.
Step 3: trans,trans-Farnesyl diphosphate + Isopentenyl diphosphate <=> Geranylgeranyl diphosphate. trans,trans-Farnesyl diphosphate + Isopentenyl diphosphate <=> Diphosphate + Geranylgeranyl diphosphate (R02061, EC 2.5.1.29). Catalysed by geranylgeranyl diphosphate synthase, type II: 112274430, 112295482.

Tyrosine biosynthesis, chorismate => arogenate => tyrosine (module M00040, complete in this genome)
Step 1: Chorismate <=> Prephenate (R01715, EC 5.4.99.5). Catalysed by chorismate mutase: 112280707, 112290792.
Step 2: Prephenate <=> L-Arogenate. Oxaloacetate + L-Arogenate <=> L-Aspartate + Prephenate (R01731, EC 2.6.1.78). Catalysed by bifunctional aspartate aminotransferase and glutamate/aspartate-prephenate aminotransferase: 112280653.
Step 3: L-Arogenate <=> L-Tyrosine. L-Arogenate + NADP+ <=> L-Tyrosine + CO2 + NADPH + H+ (R00733, EC 1.3.1.78). Catalysed by arogenate dehydrogenase (NADP+), plant: 112280496, 112281008, 112285748, 112289182.

Cysteine biosynthesis, serine => cysteine (module M00021, complete in this genome)
Step 1: L-Serine <=> O-Acetyl-L-serine. L-Serine + Acetyl-CoA <=> O-Acetyl-L-serine + CoA (R00586, EC 2.3.1.30). Catalysed by serine O-acetyltransferase: 112273345, 112276138, 112276724, 112285985.
Step 2: O-Acetyl-L-serine + Hydrogen sulfide <=> L-Cysteine. O-Acetyl-L-serine + Hydrogen sulfide <=> L-Cysteine + Acetate (R00897, EC 2.5.1.47). Catalysed by cysteine synthase: 112274661, 112282839, 112294906, 112295490.

Plastoquinone biosynthesis, homogentisate + solanesyl-PP => plastoquinol (module M00933, complete in this genome)
Step 1: Homogentisate + all-trans-Nonaprenyl diphosphate <=> 2-Methyl-6-solanyl-1,4-benzoquinol. Homogentisate + all-trans-Nonaprenyl diphosphate <=> 2-Methyl-6-solanyl-1,4-benzoquinol + Diphosphate + CO2 (R08782, EC 2.5.1.117). Catalysed by homogentisate solanesyltransferase: 112292815.
Step 2: 2-Methyl-6-solanyl-1,4-benzoquinol <=> Plastoquinol-9. S-Adenosyl-L-methionine + 2-Methyl-6-solanyl-1,4-benzoquinol <=> S-Adenosyl-L-homocysteine + Plastoquinol-9 (R10709, EC 2.1.1.295). Catalysed by MPBQ/MSBQ methyltransferase: 112280584, 112281506.

Monolignol biosynthesis, phenylalanine/tyrosine => monolignol (module M00039, partly present)
Step 1: L-Phenylalanine <=> trans-Cinnamate. Reaction R00697 (112273833, 112273834, 112276937, 112277636, 112278877, 112285521, 112286715, 112287672, 112290398, 112290843, 112291346, 112294398, 112295966), as in step 1 of module M00137.
Step 2: trans-Cinnamate <=> 4-Coumarate. Reaction R02253 (112277388, 112279424, 112281483, 112290352), as in step 2 of module M00137.
Step 3: New starting compound: L-Tyrosine <=> 4-Coumarate. Reaction R00737. No gene is listed for this step.
Step 4: 4-Coumarate <=> p-Coumaroyl-CoA. Reaction R01616 (112272825, 112273830, 112274681, 112279622, 112279854, 112285944, 112286600, 112290518, 112295246), as in step 3 of module M00137.
Step 5: p-Coumaroyl-CoA <=> 4-Hydroxycinnamyl aldehyde. 4-Hydroxycinnamyl aldehyde + CoA + NADP+ <=> p-Coumaroyl-CoA + NADPH + H+ (R01615, EC 1.2.1.44). Catalysed by cinnamoyl-CoA reductase: 112284247, 112284670, 112288176, 112293893.
Step 6: 4-Hydroxycinnamyl aldehyde <=> 4-Coumaryl alcohol. 4-Hydroxycinnamyl aldehyde + NADPH + H+ <=> 4-Coumaryl alcohol + NADP+ (R07437, EC 1.1.1.195). Catalysed by cinnamyl-alcohol dehydrogenase: 112275486.
Step 7: From the product of step 4: p-Coumaroyl-CoA <=> 4-Coumaroylshikimate. p-Coumaroyl-CoA + Shikimate <=> CoA + 4-Coumaroylshikimate (R02416, EC 2.3.1.133). Catalysed by shikimate O-hydroxycinnamoyltransferase: 112274047, 112275054, 112275159, 112275357, 112278247, 112278540, 112280237, 112282400, 112284629, 112293457.
Step 8: 4-Coumaroylshikimate <=> 5-O-Caffeoylshikimic acid. 4-Coumaroylshikimate + [Reduced NADPH---hemoprotein reductase] + Oxygen <=> 5-O-Caffeoylshikimic acid + [Oxidized NADPH---hemoprotein reductase] + H2O (R06582, EC 1.14.14.96). Catalysed by 5-O-(4-coumaroyl)-D-quinate 3'-monooxygenase: 112275074.
Step 9: 5-O-Caffeoylshikimic acid <=> Caffeoyl-CoA. 5-O-Caffeoylshikimic acid + CoA <=> Caffeoyl-CoA + Shikimate (R07433, EC 2.3.1.133). Catalysed by shikimate O-hydroxycinnamoyltransferase: 112274047, 112275054, 112275159, 112275357, 112278247, 112278540, 112280237, 112282400, 112284629, 112293457.
Step 10: Caffeoyl-CoA <=> Feruloyl-CoA. S-Adenosyl-L-methionine + Caffeoyl-CoA <=> S-Adenosyl-L-homocysteine + Feruloyl-CoA (R01942, EC 2.1.1.104). Catalysed by caffeoyl-CoA O-methyltransferase: 112276043.
Step 11: Feruloyl-CoA <=> Coniferyl aldehyde. Coniferyl aldehyde + CoA + NADP+ <=> Feruloyl-CoA + NADPH + H+ (R02193, EC 1.2.1.44). Catalysed by cinnamoyl-CoA reductase: 112284247, 112284670, 112288176, 112293893.
Step 12: Coniferyl aldehyde <=> Coniferyl alcohol. Coniferyl alcohol + NADP+ <=> Coniferyl aldehyde + NADPH + H+ (R02593, EC 1.1.1.195). Catalysed by cinnamyl-alcohol dehydrogenase: 112275486.
Step 13: From the product of step 11: Coniferyl aldehyde <=> 5-Hydroxyconiferaldehyde. Reaction R06572. No gene is listed for this step.
Step 14: 5-Hydroxyconiferaldehyde <=> Sinapoyl aldehyde. 5-Hydroxyconiferaldehyde + S-Adenosyl-L-methionine <=> Sinapoyl aldehyde + S-Adenosyl-L-homocysteine (R06576, EC 2.1.1.68). Catalysed by caffeic acid 3-O-methyltransferase / acetylserotonin O-methyltransferase / flavone 3'-O-methyltransferase: 112288207, 112289725.
Step 15: Sinapoyl aldehyde <=> Sinapyl alcohol. Sinapyl alcohol + NADP+ <=> Sinapoyl aldehyde + NADPH + H+ (R03918, EC 1.1.1.195). Catalysed by cinnamyl-alcohol dehydrogenase: 112275486.

Siroheme biosynthesis, glutamyl-tRNA => siroheme (module M00846, partly present)
Step 1: L-Glutamyl-tRNA(Glu) <=> (S)-4-Amino-5-oxopentanoate. Reaction R04109 (112278065, 112281225, 112288007), as in step 2 of module M00121.
Step 2: (S)-4-Amino-5-oxopentanoate <=> 5-Aminolevulinate. Reaction R02272 (112278364, 112293572), as in step 3 of module M00121.
Step 3: 5-Aminolevulinate <=> Porphobilinogen. Reaction R00036 (112281642, 112289158), as in step 4 of module M00121.
Step 4: Porphobilinogen <=> Hydroxymethylbilane. Reaction R00084 (112282646, 112283846, 112292703), as in step 5 of module M00121.
Step 5: Hydroxymethylbilane <=> Uroporphyrinogen III. Reaction R03165 (112286870), as in step 6 of module M00121.
Step 6: Uroporphyrinogen III <=> Precorrin 2. 2 S-Adenosyl-L-methionine + Uroporphyrinogen III <=> 2 S-Adenosyl-L-homocysteine + Precorrin 2 (R03194, EC 2.1.1.107). Catalysed by uroporphyrin-III C-methyltransferase: 112287629.
Step 7: Precorrin 2 <=> Sirohydrochlorin. Reaction R03947. No gene is listed for this step.
Step 8: Sirohydrochlorin <=> Siroheme. Siroheme + 2 H+ <=> Fe2+ + Sirohydrochlorin (R02864, EC 4.99.1.4). Catalysed by sirohydrochlorin ferrochelatase: 112280373.

Ornithine-ammonia cycle (module M00978, partly present)
Step 1: Ammonia <=> L-Glutamine. ATP + L-Glutamate + Ammonia <=> ADP + Orthophosphate + L-Glutamine (R00253, EC 6.3.1.2). Catalysed by glutamine synthetase: 112272978, 112273274, 112274118, 112274268, 112295368, 112295369.
Step 2: L-Glutamine <=> Carbamoyl phosphate. 2 ATP + L-Glutamine + HCO3- + H2O <=> 2 ADP + Orthophosphate + L-Glutamate + Carbamoyl phosphate (R00575, EC 6.3.5.5). Catalysed by carbamoyl-phosphate synthase large subunit: 112275723, 112284962; carbamoyl-phosphate synthase small subunit: 112285193, 112288975.
Step 3: Carbamoyl phosphate <=> L-Citrulline. Carbamoyl phosphate + L-Ornithine <=> Orthophosphate + L-Citrulline (R01398, EC 2.1.3.3). Catalysed by ornithine carbamoyltransferase: 112286843, 112292645.
Step 4: L-Citrulline <=> N-(L-Arginino)succinate. ATP + L-Citrulline + L-Aspartate <=> AMP + Diphosphate + N-(L-Arginino)succinate (R01954, EC 6.3.4.5). Catalysed by argininosuccinate synthase: 112286250.
Step 5: N-(L-Arginino)succinate <=> L-Arginine. N-(L-Arginino)succinate <=> Fumarate + L-Arginine (R01086, EC 4.3.2.1). Catalysed by argininosuccinate lyase: 112295280.
Step 6: L-Arginine <=> CO2 + Ammonia. Reaction R13308. No gene is listed for this step.

Pantothenate biosynthesis, valine/L-aspartate => pantothenate (module M00119, partly present)
Step 1: L-Valine <=> 3-Methyl-2-oxobutanoic acid. Reaction R01214 (112280560, 112288072, 112291634, 112292231, 112294855), as in step 5 of module M00019.
Step 2: 3-Methyl-2-oxobutanoic acid <=> 2-Dehydropantoate. 5,10-Methylenetetrahydrofolate + 3-Methyl-2-oxobutanoic acid + H2O <=> Tetrahydrofolate + 2-Dehydropantoate (R01226, EC 2.1.2.11). Catalysed by 3-methyl-2-oxobutanoate hydroxymethyltransferase: 112284289.
Step 3: 2-Dehydropantoate <=> (R)-Pantoate. Reaction R02472. No gene is listed for this step.
